860.19 (emmamglass/PATHGENN): Arginine and proline metabolism
Organism: Fusobacterium periodonticum
19 reactions and 16 genes.
The model file names no subsystems; reactions are grouped by the subsystem or pathway that their identifiers have in BiGG, VMH, KEGG or MetaCyc, so a group may be only a fragment of its pathway.
The model names genes by KEGG entries, such as fpei:C4N17_11975. These are probably homologs, not this organism's own genes.

1. ARGDC (rxn35371_c), EC 4.1.1.19
   L-Arginine + H+ ⇌ Agmatine + CO2  (cytosol)
   Genes: fpei:C4N17_11975

2. Urea:carbon-dioxide ligase (ADP-forming) (rxn35318_c), EC 6.3.4.6
   Urea + ATP + H2CO3 ⇌ Allophanate + ADP + Phosphate + H+  (cytosol)
   Genes: htq:FRZ44_06530

3. Urea-1-carboxylate amidohydrolase (rxn00002_c), EC 3.5.1.54
   Allophanate + H2O + 3 H+ → 2 CO2 + 2 NH3  (cytosol)
   Genes: ndp:E2C04_14660 or rru:Rru_A1505

4. Ornithine Decarboxylase (rxn31977_c), EC 4.1.1.17
   Ornithine + H+ → Putrescine + CO2  (cytosol)
   Genes: nsh:GXM_10276

5. Acetyl-Coa:Putrescine N-Acetyltransferase (rxn00855_c), EC 2.3.1.57
   Acetyl-CoA + Putrescine → N-Acetylputrescine + CoA + H+  (cytosol)
   Genes: pnu:Pnuc_1664

6. 1-pyrroline-5-carboxylate reductase (rxn38909_c), EC 1.5.1.2
   L-Proline + NADP ⇌ 1-Pyrroline-5-carboxylate + NADPH + 2 H+  (cytosol)
   Genes: fpla:A4U99_07255

7. 1-pyrroline-5-carboxylate reductase (rxn38910_c), EC 1.5.1.2
   NAD + L-Proline ⇌ NADH + 2 H+ + 1-Pyrroline-5-carboxylate  (cytosol)
   Genes: fpla:A4U99_07255

8. HPROa (rxn30397_c), EC 1.5.1.2
   trans-4-Hydroxy-L-proline + NAD ⇌ 3-Hydroxy-L-1-pyrroline-5-carboxylate + NADH + 2 H+  (cytosol)
   Genes: fpla:A4U99_07255

9. L-hydroxyproline dehydrogenase (NADP) (rxn30398_c), EC 1.5.1.2
   NADP + trans-4-Hydroxy-L-proline ⇌ NADPH + 2 H+ + 3-Hydroxy-L-1-pyrroline-5-carboxylate  (cytosol)
   Genes: fpla:A4U99_07255

10. Creatinine amidohydrolase (rxn01374_c), EC 3.5.2.10
   Creatinine + H2O ⇌ Creatine  (cytosol)
   Genes: crs:FQB35_12790

11. Proline Racemase (rxn00933_c), EC 5.1.1.4
   L-Proline → D-Proline  (cytosol)
   Genes: apra:G3A50_21160

12. Carbamoyl-phosphate:L-ornithine carbamoyltransferase (rxn28051_c), EC 2.1.3.3
   Ornithine + Carbamoylphosphate → Citrulline + Phosphate + H+  (cytosol)
   Genes: csci:HDCHBGLK_00892

13. Creatinine iminohydrolase (rxn02090_c), EC 3.5.4.1, 3.5.4.21
   H2O + H+ + Creatinine ⇌ N-Methylhydantoin + NH3  (cytosol)
   Genes: loki:Lokiarch_40350

14. N4-Acetylaminobutanal:NAD+ oxidoreductase (rxn33696_c), EC 1.2.1.3
   N4-Acetylaminobutanal + H2O + NAD ⇌ 4-Acetamidobutanoate + NADH + 2 H+  (cytosol)
   Genes: fpei:C4N17_12150

15. 4-Aminobutyraldehyde:NAD+ oxidoreductase (rxn33132_c), EC 1.2.1.3
   4-Aminobutanal + H2O + NADP ⇌ NADPH + 2 H+ + GABA  (cytosol)
   Genes: fpei:C4N17_12150

16. 1-pyrroline dehydrogenase (rxn30209_c), EC 1.2.1.-, 1.2.1.19, 1.2.1.3
   H2O + NAD + 4-Aminobutanal ⇌ NADH + 2 H+ + GABA  (cytosol)
   Genes: fpei:C4N17_12150

17. 4-Guanidinobutanamide amidohydrolase (rxn38142_c), EC 3.5.1.4
   4-Guanidinobutanamide + H2O → 4-Guanidinobutanoate + NH3  (cytosol)
   Genes: vei:Veis_0353 or lagg:B0E33_10030

18. L-erythro-4-Hydroxyglutamate:2-oxoglutarate aminotransferase (rxn32253_c), EC 2.6.1.1, 2.6.1.23
   (2S,4R)-2-amino-4-hydroxypentanedioate + 2-Oxoglutarate ⇌ (2R)-2-hydroxy-4-oxopentanedioate + L-Glutamate  (cytosol)
   Genes: fpei:C4N17_04590

19. Amino-Acid N-Acetyltransferase (rxn33610_c), EC 2.3.1.1
   Acetyl-CoA + L-Glutamate → N-Acetyl-L-glutamate + CoA + H+  (cytosol)
   Genes: ade:Adeh_1022

Genes: fpei:C4N17_11975, htq:FRZ44_06530, nsh:GXM_10276, fpla:A4U99_07255, ndp:E2C04_14660, rru:Rru_A1505, crs:FQB35_12790, pnu:Pnuc_1664, apra:G3A50_21160, csci:HDCHBGLK_00892, loki:Lokiarch_40350, fpei:C4N17_12150, vei:Veis_0353, lagg:B0E33_10030, fpei:C4N17_04590, ade:Adeh_1022